One subsystem of SRR9220105.asm1 (Gibbons-Lab/2021_microbiome_course_data), a genome-scale metabolic model of an organism or community that the file does not name: 23 reactions and 28 genes.
The model file names no subsystems; reactions are grouped by the subsystem or pathway that their identifiers have in BiGG, VMH, KEGG or MetaCyc, so a group may be only a fragment of its pathway.

- 4-Aminobutanoate [periplasm] + ATP [cytosol] + H2O [cytosol] → 4-Aminobutanoate [cytosol] + ADP [cytosol] + H+ [cytosol] + Phosphate [cytosol]. GABA transport via ABC system  periplasm, encoded by k141_11_182 and k141_401_470 and k141_5_207.
- L-alanine-L-glutamate [periplasm] + ATP [cytosol] + H2O [cytosol] → L-alanine-L-glutamate [cytosol] + ADP [cytosol] + H+ [cytosol] + Phosphate [cytosol]. L Alaninylglutamate  LalaLglu  transport via ABC system  periplasm, encoded by k141_4_25 and k141_4_26 and k141_4_27 and k141_4_28 and k141_4_29.
- L alaninylhistidine [periplasm] + ATP [cytosol] + H2O [cytosol] → ADP [cytosol] + L alaninylhistidine [cytosol] + H+ [cytosol] + Phosphate [cytosol]. L Alaninylhistidine  Ala His  transport via ABC system  periplasm, encoded by k141_4_25 and k141_4_26 and k141_4_27 and k141_4_28 and k141_4_29.
- L alaninylleucine [periplasm] + ATP [cytosol] + H2O [cytosol] → ADP [cytosol] + L alaninylleucine [cytosol] + H+ [cytosol] + Phosphate [cytosol]. L Alaninylleucine  Ala Leu  transport via ABC system  periplasm, encoded by k141_4_25 and k141_4_26 and k141_4_27 and k141_4_28 and k141_4_29.
- L alaninylthreonine [periplasm] + ATP [cytosol] + H2O [cytosol] → ADP [cytosol] + L alaninylthreonine [cytosol] + H+ [cytosol] + Phosphate [cytosol]. L Alaninylthreonine  Ala thr  transport via ABC system  periplasm, encoded by k141_4_25 and k141_4_26 and k141_4_27 and k141_4_28 and k141_4_29.
- L alaninyltryptophan [periplasm] + ATP [cytosol] + H2O [cytosol] → ADP [cytosol] + L alaninyltryptophan [cytosol] + H+ [cytosol] + Phosphate [cytosol]. L Alaninyltryptophan  Ala Trp  transport via ABC system  periplasm, encoded by k141_4_25 and k141_4_26 and k141_4_27 and k141_4_28 and k141_4_29.
- ATP [cytosol] + L-Carnosine [periplasm] + H2O [cytosol] → ADP [cytosol] + L-Carnosine [cytosol] + H+ [cytosol] + Phosphate [cytosol]. Carnosine transport via ABC system  periplasm, encoded by k141_4_25 and k141_4_26 and k141_4_27 and k141_4_28 and k141_4_29.
- ATP [cytosol] + H2O [cytosol] + D-Ornithine [periplasm] → ADP [cytosol] + H+ [cytosol] + D-Ornithine [cytosol] + Phosphate [cytosol]. D Ornithine transport via ABC system  periplasm, encoded by k141_401_75 and k141_401_76 and k141_401_77 and k141_5_202.
- ATP [cytosol] + H2O [cytosol] + D Valine [periplasm] → ADP [cytosol] + H+ [cytosol] + Phosphate [cytosol] + D Valine [cytosol]. D valine transport via ABC system  periplasm, encoded by k141_56_59 and k141_56_64 and k141_56_65 and k141_56_66 and k141_56_67.
- ATP [cytosol] + L glycinylglutamine [periplasm] + H2O [cytosol] → ADP [cytosol] + L glycinylglutamine [cytosol] + H+ [cytosol] + Phosphate [cytosol]. L Glycinylglutamine  Gly Gln  transport via ABC system  periplasm, encoded by k141_4_25 and k141_4_26 and k141_4_27 and k141_4_28 and k141_4_29.
- ATP [cytosol] + L glycinylglutamate [periplasm] + H2O [cytosol] → ADP [cytosol] + L glycinylglutamate [cytosol] + H+ [cytosol] + Phosphate [cytosol]. L Glycinylglutamate  Gly Glu  transport via ABC system  periplasm, encoded by k141_4_25 and k141_4_26 and k141_4_27 and k141_4_28 and k141_4_29.
- ATP [cytosol] + Glycylglycine [periplasm] + H2O [cytosol] → ADP [cytosol] + Glycylglycine [cytosol] + H+ [cytosol] + Phosphate [cytosol]. L Glycinilglycine  Gly Gly  transport via ABC system  periplasm, encoded by k141_4_25 and k141_4_26 and k141_4_27 and k141_4_28 and k141_4_29.
- ATP [cytosol] + L Glycinylmethionine [periplasm] + H2O [cytosol] → ADP [cytosol] + L Glycinylmethionine [cytosol] + H+ [cytosol] + Phosphate [cytosol]. L Glycinylmethionine  Gly Met  transport via ABC system  periplasm, encoded by k141_4_25 and k141_4_26 and k141_4_27 and k141_4_28 and k141_4_29.
- ATP [cytosol] + Glycylphenylalanine [periplasm] + H2O [cytosol] → ADP [cytosol] + Glycylphenylalanine [cytosol] + H+ [cytosol] + Phosphate [cytosol]. L Glycinilphenylalanin  Gly Phe  transport via ABC system  periplasm, encoded by k141_4_25 and k141_4_26 and k141_4_27 and k141_4_28 and k141_4_29.
- ATP [cytosol] + L glycinylserine [periplasm] + H2O [cytosol] → ADP [cytosol] + L glycinylserine [cytosol] + H+ [cytosol] + Phosphate [cytosol]. L Glycinylserine  Gly Ser  transport via ABC system  periplasm, encoded by k141_4_25 and k141_4_26 and k141_4_27 and k141_4_28 and k141_4_29.
- ATP [cytosol] + H2O [cytosol] + L histidinylglycine [periplasm] → ADP [cytosol] + H+ [cytosol] + L histidinylglycine [cytosol] + Phosphate [cytosol]. L Histidinylglycine  His Gly  transport via ABC system  periplasm, encoded by k141_4_25 and k141_4_26 and k141_4_27 and k141_4_28 and k141_4_29.
- ATP [cytosol] + H2O [cytosol] + L histidinylhistidine [periplasm] → ADP [cytosol] + H+ [cytosol] + L histidinylhistidine [cytosol] + Phosphate [cytosol]. L Histidinylhistidine  His His  transport via ABC system  periplasm, encoded by k141_4_25 and k141_4_26 and k141_4_27 and k141_4_28 and k141_4_29.
- ATP [cytosol] + H2O [cytosol] + Leucylleucine [periplasm] → ADP [cytosol] + H+ [cytosol] + Leucylleucine [cytosol] + Phosphate [cytosol]. L leucylleucine  leuleu  transport via ABC system  periplasm, encoded by k141_4_25 and k141_4_26 and k141_4_27 and k141_4_28 and k141_4_29.
- ATP [cytosol] + H2O [cytosol] + Phenylacetaldehyde [periplasm] → ADP [cytosol] + H+ [cytosol] + Phenylacetaldehyde [cytosol] + Phosphate [cytosol]. Phenylacetaldehyde transport via ABC system  periplasm, encoded by k141_401_274.
- ATP [cytosol] + H2O [cytosol] + Phenethylamine [periplasm] → ADP [cytosol] + H+ [cytosol] + Phenethylamine [cytosol] + Phosphate [cytosol]. Phenyl ethylamine transport via ABC system  periplasm, encoded by k141_401_274.
- ATP [cytosol] + H2O [cytosol] + Siroheme [periplasm] → ADP [cytosol] + H+ [cytosol] + Phosphate [cytosol] + Siroheme [cytosol]. Siroheme transport via ABC system  periplasm to cytosol, encoded by k141_46_6 and k141_49_4 and k141_49_8 and k141_49_9.
- ATP [cytosol] + H2O [cytosol] + Urea [periplasm] → ADP [cytosol] + H+ [cytosol] + Phosphate [cytosol] + Urea [cytosol]. Urea transport via ABC system (periplasm), encoded by k141_56_64 and k141_56_66 and k141_56_67. Rhea 32803, 32804; MetaNetX MNXR105155.
- ATP [cytosol] + H2O [cytosol] + Pentanesulfonate [periplasm] → ADP [cytosol] + H+ [cytosol] + Pentanesulfonate [cytosol] + Phosphate [cytosol]. Pentanesulfonate transport via ABC system  periplasm, encoded by (k141_401_293 and k141_401_294 and k141_401_296) or (k141_77_126 and k141_77_127 and k141_77_128). MetaNetX MNXR105297.

Subsystem: Transport, ABC system